Valine, leucine, and isoleucine metabolism in Bacteroides caccae CL03T12C61
Subsystem of AGORA2 Bacteroides caccae CL03T12C61, a genome-scale metabolic model of Bacteroides caccae CL03T12C61, version 2.01. It holds 28 reactions and 22 genes.

reaction | equation | compartment | EC | gene rule | PMID
ALAM: (2S)-alpha-Leucine 2,3-aminomutase | L-leucine <-> (3R)-beta-Leucine | cytosol | - | HMPREF1061_RS17220 or INE72_RS12255 | -
DHAD1: dihydroxy-acid dehydratase (2,3-dihydroxy-3-methylbutanoate) | (R)-2,3-Dihydroxy-3-methylbutanoate -> 3-methyl-2-oxobutanoate + H2O | cytosol | 4.2.1.9 | 997873.3.4348.peg | -
3MOBS: 3-methyl-2-oxobutanoate synthase | 3-Carboxy-3-hydroxy-4-methylpentanoate + CoA + H+ <-> 3-methyl-2-oxobutanoate + Acetyl-CoA + H2O | cytosol | 2.3.3.13, 4.1.3.12 | 997873.3.2940.peg | -
VALTA: Valine Transaminase | 2-Oxoglutarate + L-valine <-> 3-methyl-2-oxobutanoate + L-glutamate | cytosol | 2.6.1.42, 2.6.1.6 | 997873.3.1899_18.peg or 997873.3.55_18.peg | -
ILETA: Isoleucine Transaminase | 2-Oxoglutarate + L-isoleucine <-> 3-methyl-2-oxopentanoate + L-glutamate | cytosol | 2.6.1.42 | 997873.3.1899_18.peg or 997873.3.55_18.peg | -
OIVD3: 2-oxoisovalerate dehydrogenase (acylating; 3-methyl-2-oxopentanoate) | 3-methyl-2-oxopentanoate + CoA + NAD+ -> 2-methylbutanoyl-CoA(4-) + CO2 + NADH | cytosol | 1.2.1.25 | - | -
LEUTA: Leucine Transaminase | 2-Oxoglutarate + L-leucine <-> 4-methyl-2-oxopentanoate + L-glutamate | cytosol | 2.6.1.42, 2.6.1.6, 2.6.1.67 | 997873.3.1899_18.peg or 997873.3.55_18.peg | -
OIVD1r: 2-oxoisovalerate dehydrogenase (acylating; 4-methyl-2-oxopentaoate) | 4-methyl-2-oxopentanoate + CoA + NAD+ <-> CO2 + Isovaleryl-CoA + NADH | cytosol | 1.2.1.25 | - | -
CITRAMALS: citramalate synthase | Acetyl-CoA + H2O + Pyruvate -> (R)-2-Methylmalate + CoA + H+ | cytosol | - | 997873.3.2937.peg | -
IPMD2: (2R,3S)-3-methylmalate:NAD+ oxidoreductase | D-erythro-3-Methylmalate + NAD+ -> 2-Oxobutanoate + CO2 + NADH | cytosol | - | 997873.3.2936.peg | -
ACHBPL: (S)-2-Aceto-2-hydroxybutanoate pyruvate-lyase (carboxylating) | 2-Oxobutanoate + Hydroxy ethyl Thiamin diphosphate <-> (S)-2-Aceto-2-hydroxybutanoate + Thiamine diphosphate | cytosol | 2.2.1.6 | 997873.3.4349_6.peg or 997873.3.4350_7.peg | -
2AHBUTI: (S)-2-Aceto-2-hydroxybutanoate isomerase | (S)-2-Aceto-2-hydroxybutanoate <-> (R)-3-Hydroxy-3-methyl-2-oxopentanoate | cytosol | 1.1.1.86, 5.4.99.3 | (ilvC or HMPREF1061_RS01875) or (HMPREF1061_RS01875 or ilvC) | -
23DHMPO: (R)-2,3-Dihydroxy-3-methylpentanoate:NADP+ oxidoreductase | (R)-2,3-Dihydroxy-3-methylpentanoate + NADP+ <-> (R)-3-Hydroxy-3-methyl-2-oxopentanoate + H+ + NADPH | cytosol | 1.1.1.86 | (HMPREF1061_RS01875 or ilvC) or (HMPREF1061_RS01875 or ilvC) | -
KARA2: ketol-acid reductoisomerase (2-Acetolactate) | (S)-2-Aceto-2-hydroxybutanoate + H+ + NADPH <-> (R)-2,3-Dihydroxy-3-methylpentanoate + NADP+ | cytosol | 1.1.1.86 | 997873.3.4352.peg | -
DHAD2: Dihydroxy-acid dehydratase (2,3-dihydroxy-3-methylpentanoate) | (R)-2,3-Dihydroxy-3-methylpentanoate -> 3-methyl-2-oxopentanoate + H2O | cytosol | 4.2.1.9 | 997873.3.4348.peg | -
ACLS_a: pyruvatethiamin diphosphate acetaldehydetransferase | H+ + Pyruvate + Thiamine diphosphate -> CO2 + Hydroxy ethyl Thiamin diphosphate | cytosol | 2.2.1.6 | (ilvN or HMPREF1061_RS01885) and HMPREF1061_RS01890 | -
ACLS_b: 2-Acetolactate pyruvate-lyase (carboxylating) | (S)-2-Acetolactate + Thiamine diphosphate <-> Hydroxy ethyl Thiamin diphosphate + Pyruvate | cytosol | 2.2.1.6 | 997873.3.4349_6.peg or 997873.3.4350_7.peg | -
IPMDr: 3-isopropylmalate dehydrogenase (EC 1.1.1.85) | 3-Carboxy-2-hydroxy-4-methylpentanoate + NAD+ <-> 3-Carboxy-4-methyl-2-oxopentanoate + H+ + NADH | cytosol | 1.1.1.85 | 997873.3.2936.peg | -
OMCDC: 2-Oxo-4-methyl-3-carboxypentanoate decarboxylation | 3-Carboxy-4-methyl-2-oxopentanoate + H+ -> 4-methyl-2-oxopentanoate + CO2 | cytosol | 1.1.1.85 | - | -
IPPMIa: 3-isopropylmalate dehydratase | 3-Carboxy-2-hydroxy-4-methylpentanoate <-> 2-Isopropylmaleate + H2O | cytosol | 4.2.1.33 | 997873.3.2938_16.peg or 997873.3.2939_15.peg | -
IPPMIb: 2-isopropylmalate hydratase | 2-Isopropylmaleate + H2O <-> 3-Carboxy-3-hydroxy-4-methylpentanoate | cytosol | 4.2.1.33 | 997873.3.2938_16.peg or 997873.3.2939_15.peg | -
KARA1: ketol-acid reductoisomerase (2,3-dihydroxy-3-methylbutanoate) | (R)-2,3-Dihydroxy-3-methylbutanoate + NADP+ <-> (S)-2-Acetolactate + H+ + NADPH | cytosol | 1.1.1.86 | 997873.3.4352.peg | -
ALACI: (S)-2-Acetolactate isomerase | (S)-2-Acetolactate <-> 2-Oxo-3-hydroxyisovalerate | cytosol | 5.4.99.3, 1.1.1.86 | 997873.3.4352.peg | -
KARA3: ketol-acid reductoisomerase (2,3-dihydroxy-3-methylbutanoate) | (R)-2,3-Dihydroxy-3-methylbutanoate + NADP+ <-> 2-Oxo-3-hydroxyisovalerate + H+ + NADPH | cytosol | 1.1.1.86 | 997873.3.4352.peg | -
LEUO: Leucine oxidation by gut bacteria | 2 H2O + 3 L-leucine -> CO2 + 2 Isocaproate + Isovalerate, 3-Methylbutanoate + 3 Ammonium | cytosol | - | - | -
MMCD: Methylmalonyl Coenzyme A Decarboxylase | H+ + (S)-methylmalonyl-CoA(5-) -> CO2 + Propanoyl-CoA | cytosol | 4.1.1.9 | (HMPREF1061_RS18155 or HMPREF1061_RS08860) or HMPREF1061_RS08875 | -
VALCL: L-Valine carboxy-lyase | H+ + L-valine <-> CO2 + Isobutylamine | cytosol | - | HMPREF1061_RS03570 | -
VALO: Valine oxidation by gut bacteria | 4 H2O + 5 L-valine -> CO2 + H+ + 6 Isobutyrate, 2-Methylpropanoate + 5 Ammonium | cytosol | - | - | -

Genes: HMPREF1061_RS01875, ilvC, 997873.3.2940.peg, 997873.3.4349_6.peg, 997873.3.4350_7.peg, ilvN, HMPREF1061_RS01885, HMPREF1061_RS01890, 997873.3.4352.peg, HMPREF1061_RS17220, INE72_RS12255, 997873.3.2937.peg, 997873.3.4348.peg, 997873.3.1899_18.peg, 997873.3.55_18.peg, 997873.3.2936.peg, 997873.3.2938_16.peg, 997873.3.2939_15.peg, HMPREF1061_RS18155, HMPREF1061_RS08860, HMPREF1061_RS08875, HMPREF1061_RS03570